# Vitamin B6 metabolism - Mesorhizobium sp. M9A.F.Ca.ET.002.03.1.2
KEGG pathway mesm00750
Organism: Mesorhizobium sp. M9A.F.Ca.ET.002.03.1.2 (Prokaryotes > Bacteria > Alphaproteobacteria > Mesorhizobium)
Projected from a reference pathway through KEGG orthologs, so not all of it need apply to this organism.
Class: Metabolism > Metabolism of cofactors and vitamins

## Pyridoxal phosphate biosynthesis, erythrose-4P => pyridoxal-P (module M00124, partly present)
Step 1: D-Erythrose 4-phosphate <=> 4-Phospho-D-erythronate. Reaction R01825. No gene is listed for this step.
Step 2: 4-Phospho-D-erythronate <=> 2-Oxo-3-hydroxy-4-phosphobutanoate. Reaction R04210. No gene is listed for this step.
Step 3: 2-Oxo-3-hydroxy-4-phosphobutanoate <=> O-Phospho-4-hydroxy-L-threonine. O-Phospho-4-hydroxy-L-threonine + 2-Oxoglutarate <=> 2-Oxo-3-hydroxy-4-phosphobutanoate + L-Glutamate (R05085, EC 2.6.1.52). Catalysed by phosphoserine aminotransferase: EJ066_04955.
Step 4: O-Phospho-4-hydroxy-L-threonine => 2-Amino-3-oxo-4-phosphonooxybutyrate. O-Phospho-4-hydroxy-L-threonine + NAD+ <=> 2-Amino-3-oxo-4-phosphonooxybutyrate + NADH + H+ (R05681, EC 1.1.1.262). Catalysed by 4-hydroxythreonine-4-phosphate dehydrogenase: pdxA (EJ066_01370), pdxA (EJ066_19140).
Step 5: 2-Amino-3-oxo-4-phosphonooxybutyrate => 3-Amino-2-oxopropyl phosphate. 2-Amino-3-oxo-4-phosphonooxybutyrate <=> 3-Amino-2-oxopropyl phosphate + CO2 (R07406, EC 1.1.1.262). Catalysed by 4-hydroxythreonine-4-phosphate dehydrogenase: pdxA.
Step 6: 3-Amino-2-oxopropyl phosphate => Pyridoxine phosphate. 3-Amino-2-oxopropyl phosphate + 1-Deoxy-D-xylulose 5-phosphate <=> Pyridoxine phosphate + Orthophosphate + 2 H2O (R05838, EC 2.6.99.2). Catalysed by pyridoxine 5-phosphate synthase: EJ066_26370.
Step 7: Pyridoxine phosphate => Pyridoxal phosphate. Pyridoxine phosphate + Oxygen <=> Hydrogen peroxide + Pyridoxal phosphate (R00278, EC 1.4.3.5). Catalysed by pyridoxamine 5'-phosphate oxidase: pdxH (EJ066_16335).

## Further reactions
* O-Phospho-4-hydroxy-L-threonine => 4-Hydroxy-L-threonine. O-Phospho-4-hydroxy-L-threonine + H2O <=> 4-Hydroxy-L-threonine + Orthophosphate (R05086, EC 4.2.3.1). Catalysed by threonine synthase: EJ066_01415, EJ066_16610.
* Pyridoxine <=> Pyridoxal. Pyridoxine + NADP+ <=> Pyridoxal + NADPH + H+ (R01708, EC 1.1.1.65). Catalysed by pyridoxine 4-dehydrogenase: EJ066_20845.
* Pyridoxal => Pyridoxal phosphate. ATP + Pyridoxal <=> ADP + Pyridoxal phosphate (R00174, EC 2.7.1.35). Catalysed by pyridoxine kinase: pdxY (EJ066_05835).
* Pyridoxal <=> 4-Pyridoxolactone. Pyridoxal + NAD+ <=> 4-Pyridoxolactone + NADH + H+ (R01707, EC 1.1.1.107). Catalysed by pyridoxal 4-dehydrogenase: EJ066_21300.
* 4-Pyridoxolactone => 4-Pyridoxate. 4-Pyridoxolactone + H2O <=> 4-Pyridoxate (R02992, EC 3.1.1.27). Catalysed by 4-pyridoxolactonase: EJ066_21290.
* 4-Pyridoxate => 2-Methyl-3-hydroxy-5-formylpyridine-4-carboxylate. 4-Pyridoxate + Acceptor <=> 2-Methyl-3-hydroxy-5-formylpyridine-4-carboxylate + Reduced acceptor (R02993, EC 1.1.99.42). Catalysed by 4-pyridoxate dehydrogenase: EJ066_21220.
* 2-Methyl-3-hydroxy-5-formylpyridine-4-carboxylate => 3-Hydroxy-2-methylpyridine-4,5-dicarboxylate. 3-Hydroxy-2-methylpyridine-4,5-dicarboxylate + NADH + H+ <=> 2-Methyl-3-hydroxy-5-formylpyridine-4-carboxylate + H2O + NAD+ (R04524, EC 1.2.1.100). Catalysed by 5-formyl-3-hydroxy-2-methylpyridine 4-carboxylic acid 5-dehydrogenase: EJ066_21245.
* Pyridoxine <=> Pyridoxal. Pyridoxine + Oxygen <=> Pyridoxal + Hydrogen peroxide (R01711, EC 1.1.3.12, 1.4.3.5). Catalysed by pyridoxamine 5'-phosphate oxidase: pdxH; pyridoxine 4-oxidase: EJ066_21210.
* Pyridoxine => Pyridoxine phosphate. ATP + Pyridoxine <=> ADP + Pyridoxine phosphate (R01909, EC 2.7.1.35). Catalysed by pyridoxine kinase: pdxY.
* Pyridoxamine phosphate => Pyridoxal phosphate. Pyridoxamine phosphate + H2O + Oxygen <=> Pyridoxal phosphate + Ammonia + Hydrogen peroxide (R00277, EC 1.4.3.5). Catalysed by pyridoxamine 5'-phosphate oxidase: pdxH.
* Pyridoxamine <=> Pyridoxal. Pyridoxamine + H2O + Oxygen <=> Pyridoxal + Ammonia + Hydrogen peroxide (R01710, EC 1.4.3.5). Catalysed by pyridoxamine 5'-phosphate oxidase: pdxH.
* Pyridoxamine <=> Pyridoxal. Pyridoxamine + Pyruvate <=> Pyridoxal + L-Alanine (R01712, EC 2.6.1.30). Catalysed by pyridoxamine---pyruvate transaminase: EJ066_21295.
* Pyridoxamine => Pyridoxamine phosphate. ATP + Pyridoxamine <=> ADP + Pyridoxamine phosphate (R02493, EC 2.7.1.35). Catalysed by pyridoxine kinase: pdxY.
